A KEGG organism pathway
Organism: Salmonella enterica subsp. enterica serovar Typhi Ty2 (Prokaryotes > Bacteria > Enterobacteria > Salmonella)
Projected from a reference pathway through KEGG orthologs, so not all of it need apply to this organism.

Reaction sequence 1:
1. L-Arginine => Agmatine. L-Arginine <=> Agmatine + CO2 (R00566, EC 4.1.1.19). Catalysed by arginine decarboxylase: adi (t4203); arginine decarboxylase: speA (t2999).
2. Agmatine => Putrescine. Agmatine + H2O <=> Putrescine + Urea (R01157, EC 3.5.3.11). Catalysed by agmatinase: speB (t2998).
3. New starting compound: S-Adenosyl-L-methionine => S-Adenosylmethioninamine. S-Adenosyl-L-methionine + H+ <=> S-Adenosylmethioninamine + CO2 (R00178, EC 4.1.1.50). Catalysed by S-adenosylmethionine decarboxylase: speD (t0170).
4. S-Adenosylmethioninamine + Putrescine => Spermidine. S-Adenosylmethioninamine + Putrescine <=> 5'-Methylthioadenosine + Spermidine (R01920, EC 2.5.1.16). Catalysed by spermidine synthase: speE (t0171).

Reaction sequence 2:
1. L-Glutamate => L-Glutamyl 5-phosphate. ATP + L-Glutamate <=> ADP + L-Glutamyl 5-phosphate (R00239, EC 2.7.2.11). Catalysed by glutamate 5-kinase: proB (t2529).
2. L-Glutamyl 5-phosphate => L-Glutamate 5-semialdehyde. L-Glutamate 5-semialdehyde + Orthophosphate + NADP+ <=> L-Glutamyl 5-phosphate + NADPH + H+ (R03313, EC 1.2.1.41). Catalysed by glutamate-5-semialdehyde dehydrogenase: proA (t2528).
3. L-Glutamate 5-semialdehyde <=> (S)-1-Pyrroline-5-carboxylate. L-Glutamate 5-semialdehyde <=> (S)-1-Pyrroline-5-carboxylate + H2O (R03314). Non-enzymatic.
4. (S)-1-Pyrroline-5-carboxylate <=> L-Proline. L-Proline + NADP+ <=> (S)-1-Pyrroline-5-carboxylate + NADPH + H+ (R01251, EC 1.5.1.2). Catalysed by pyrroline-5-carboxylate reductase: proC (t2478).

Reaction sequence 3:
1. L-Proline => (S)-1-Pyrroline-5-carboxylate. L-Proline + Quinone <=> (S)-1-Pyrroline-5-carboxylate + Hydroquinone (R01253, EC 1.5.5.2). Catalysed by RHH-type transcriptional regulator, proline utilization regulon repressor / proline dehydrogenase / delta 1-pyrroline-5-carboxylate dehydrogenase: putA (t1797).
2. (S)-1-Pyrroline-5-carboxylate <=> L-Glutamate 5-semialdehyde. L-Glutamate 5-semialdehyde <=> (S)-1-Pyrroline-5-carboxylate + H2O (R03314). Non-enzymatic.
3. L-Glutamate 5-semialdehyde => L-Glutamate. L-Glutamate 5-semialdehyde + NADP+ + H2O <=> L-Glutamate + NADPH + H+ (R13148, EC 1.2.1.88). Catalysed by RHH-type transcriptional regulator, proline utilization regulon repressor / proline dehydrogenase / delta 1-pyrroline-5-carboxylate dehydrogenase: putA.

Reaction sequence 4 (genes listed for only part of it):
1. L-Arginine => N2-Succinyl-L-arginine. Reaction R00832. No gene is listed for this step.
2. N2-Succinyl-L-arginine => N2-Succinyl-L-ornithine. N2-Succinyl-L-arginine + 2 H2O <=> N2-Succinyl-L-ornithine + CO2 + 2 Ammonia (R04189, EC 3.5.3.23). Catalysed by succinylarginine dihydrolase: astB (t1185).
3. N2-Succinyl-L-ornithine => N-Succinyl-L-glutamate 5-semialdehyde. N2-Succinyl-L-ornithine + 2-Oxoglutarate <=> N-Succinyl-L-glutamate 5-semialdehyde + L-Glutamate (R04217, EC 2.6.1.81). Catalysed by succinylornithine aminotransferase: astC (t1182).
4. N-Succinyl-L-glutamate 5-semialdehyde => N-Succinyl-L-glutamate. N-Succinyl-L-glutamate 5-semialdehyde + NAD+ + H2O <=> N-Succinyl-L-glutamate + NADH + H+ (R05049, EC 1.2.1.71). Catalysed by succinylglutamic semialdehyde dehydrogenase: astD (t1184).
5. N-Succinyl-L-glutamate => L-Glutamate. N-Succinyl-L-glutamate + H2O <=> L-Glutamate + Succinate (R00411, EC 3.5.1.96). Catalysed by succinylglutamate desuccinylase: astE (t1186).

Further reactions:
gamma-L-Glutamylputrescine => gamma-Glutamyl-gamma-aminobutyraldehyde. gamma-L-Glutamylputrescine + H2O + Oxygen <=> gamma-Glutamyl-gamma-aminobutyraldehyde + Ammonia + Hydrogen peroxide (R07415, EC 1.4.3.-). Catalysed by gamma-glutamylputrescine oxidase: ordL (t3050).
(S)-1-Pyrroline-5-carboxylate <=> L-Proline. L-Proline + NAD+ <=> (S)-1-Pyrroline-5-carboxylate + NADH + H+ (R01248, EC 1.5.1.2). Catalysed by pyrroline-5-carboxylate reductase: proC.
4-Aminobutyraldehyde => 4-Aminobutanoate. 4-Aminobutyraldehyde + NAD+ + H2O <=> 4-Aminobutanoate + NADH + H+ (R02549, EC 1.2.1.19). Catalysed by aminobutyraldehyde dehydrogenase: t1506.
Putrescine => N-Acetylputrescine. Acetyl-CoA + Putrescine <=> CoA + N-Acetylputrescine (R01154, EC 2.3.1.57). Catalysed by diamine N-acetyltransferase: speG (t1423).
Putrescine => 4-Aminobutyraldehyde. Putrescine + 2-Oxoglutarate <=> 4-Aminobutyraldehyde + L-Glutamate (R01155, EC 2.6.1.82). Catalysed by putrescine aminotransferase: t3138.
Creatinine => N-Methylhydantoin. Creatinine + H2O <=> N-Methylhydantoin + Ammonia (R02922, EC 3.5.4.21). Catalysed by cytosine/creatinine deaminase: codA (t3251).
L-Glutamate 5-semialdehyde => L-Glutamate. L-Glutamate 5-semialdehyde + NAD+ + H2O <=> L-Glutamate + NADH + H+ (R00245, EC 1.2.1.88). Catalysed by RHH-type transcriptional regulator, proline utilization regulon repressor / proline dehydrogenase / delta 1-pyrroline-5-carboxylate dehydrogenase: putA.
(S)-1-Pyrroline-5-carboxylate => L-Glutamate. (S)-1-Pyrroline-5-carboxylate + NAD+ + 2 H2O <=> L-Glutamate + NADH + H+ (R00707, EC 1.2.1.88). Catalysed by RHH-type transcriptional regulator, proline utilization regulon repressor / proline dehydrogenase / delta 1-pyrroline-5-carboxylate dehydrogenase: putA.
L-1-Pyrroline-3-hydroxy-5-carboxylate => Hydroxyproline. Hydroxyproline + NAD+ <=> L-1-Pyrroline-3-hydroxy-5-carboxylate + NADH + H+ (R03291, EC 1.5.1.2). Catalysed by pyrroline-5-carboxylate reductase: proC.
L-1-Pyrroline-3-hydroxy-5-carboxylate => Hydroxyproline. Hydroxyproline + NADP+ <=> L-1-Pyrroline-3-hydroxy-5-carboxylate + NADPH + H+ (R03293, EC 1.5.1.2). Catalysed by pyrroline-5-carboxylate reductase: proC.
L-4-Hydroxyglutamate semialdehyde => L-erythro-4-Hydroxyglutamate. L-erythro-4-Hydroxyglutamate + NADH + H+ <=> L-4-Hydroxyglutamate semialdehyde + NAD+ + H2O (R05051, EC 1.2.1.88). Catalysed by RHH-type transcriptional regulator, proline utilization regulon repressor / proline dehydrogenase / delta 1-pyrroline-5-carboxylate dehydrogenase: putA.
L-erythro-4-Hydroxyglutamate => (4R)-4-Hydroxy-2-oxoglutarate. L-erythro-4-Hydroxyglutamate + 2-Oxoglutarate <=> (4R)-4-Hydroxy-2-oxoglutarate + L-Glutamate (R05052, EC 2.6.1.1). Catalysed by aspartate aminotransferase: aspC (t1936).
L-1-Pyrroline-3-hydroxy-5-carboxylate => L-erythro-4-Hydroxyglutamate. L-1-Pyrroline-3-hydroxy-5-carboxylate + NAD+ + 2 H2O <=> L-erythro-4-Hydroxyglutamate + NADH + H+ (R04444, EC 1.2.1.88). Catalysed by RHH-type transcriptional regulator, proline utilization regulon repressor / proline dehydrogenase / delta 1-pyrroline-5-carboxylate dehydrogenase: putA.
L-1-Pyrroline-3-hydroxy-5-carboxylate => L-erythro-4-Hydroxyglutamate. L-1-Pyrroline-3-hydroxy-5-carboxylate + NADP+ + 2 H2O <=> L-erythro-4-Hydroxyglutamate + NADPH + H+ (R04445, EC 1.2.1.88). Catalysed by RHH-type transcriptional regulator, proline utilization regulon repressor / proline dehydrogenase / delta 1-pyrroline-5-carboxylate dehydrogenase: putA.

Compounds on the reference map, across all species:
Peptide; S-Adenosyl-L-methionine; Pyruvate; L-Glutamate; Glyoxylate; L-Arginine; L-Ornithine; Urea; Putrescine; L-Proline; Agmatine; Sarcosine; p-Coumaroyl-CoA; Creatine; Spermidine; 4-Aminobutanoate; Feruloyl-CoA; 5-Aminopentanoate; N-Carbamoylputrescine; L-Aspartate 4-semialdehyde; Nitric oxide; 4-Aminobutyraldehyde; Guanidinoacetate; Spermine; D-Proline; Creatinine; Homocarnosine; 1,3-Diaminopropane; 4-Guanidinobutanoate; N-Carbamoylsarcosine; 5-Amino-2-oxopentanoic acid; S-Adenosylmethioninamine; Hydroxyproline; L-Glutamate 5-semialdehyde; N-Acetyl-L-glutamate 5-semialdehyde; Nopaline; Phosphocreatine; N-Methylhydantoin; 4-Guanidinobutanal; N-Acetylputrescine; 4-Acetamidobutanoate; 4-Guanidinobutanamide; Phosphoguanidinoacetate; L-Glutamyl 5-phosphate; N2-Succinyl-L-arginine; Norspermidine; N2-Succinyl-L-ornithine; 1-Pyrroline-2-carboxylate; 5-Guanidino-2-oxopentanoate; (S)-1-Pyrroline-5-carboxylate; Octopine; L-1-Pyrroline-3-hydroxy-5-carboxylate; trans-3-Hydroxy-L-proline; N-Succinyl-L-glutamate; N-Succinyl-L-glutamate 5-semialdehyde; N(omega)-Hydroxyarginine; N4-Acetylaminobutanal; L-4-Hydroxyglutamate semialdehyde; L-Arginine phosphate; (4R)-4-Hydroxy-2-oxoglutarate; L-erythro-4-Hydroxyglutamate; Feruloylputrescine; gamma-L-Glutamylputrescine; gamma-Glutamyl-gamma-aminobutyraldehyde; 4-(L-gamma-Glutamylamino)butanoate; Carboxyspermidine; Carboxynorspermidine; p-Coumaroylputrescine; cis-3-Hydroxy-L-proline

Name of this pathway: Arginine and proline metabolism - Salmonella enterica subsp. enterica serovar Typhi Ty2
KEGG pathway stt00330
Class: Metabolism > Amino acid metabolism

Modules complete in this genome:
Polyamine biosynthesis, arginine => agmatine => putrescine => spermidine (M00133)
Proline biosynthesis, glutamate => proline (M00015)
Proline degradation, proline => glutamate (M00970)

Related pathways:
Citrate cycle (TCA cycle); Arginine biosynthesis; Alanine, aspartate and glutamate metabolism; Glycine, serine and threonine metabolism; Cysteine and methionine metabolism; Lysine degradation; beta-Alanine metabolism; D-Amino acid metabolism; Glutathione metabolism; Glyoxylate and dicarboxylate metabolism; Butanoate metabolism; Pantothenate and CoA biosynthesis
